One subsystem of AGORA2 Enterococcus faecium Com15, a genome-scale metabolic model of Enterococcus faecium Com15, version 2.01: 12 reactions and 32 genes.

1. 6-phospho-beta-galactosidase, EC 3.2.1.85
   Water + Lactose 6-phosphate ⇌ 6-Phospho-D-galactose + D-glucose  (cytosol)

2. 6-phospho-beta-galactosidase, EC 3.2.1.85
   Water + Lactose 6-phosphate ⇌ 6-Phospho-D-galactose + beta D-glucose  (cytosol)
   Genes: EFWG_RS13510 or WP_002290548.1 or WP_002315529.1 or EFWG_RS17630
   MetaNetX MNXR59466

3. galactose-6-phosphate isomerase, EC 5.3.1.26
   6-Phospho-D-galactose ⇌ D-Tagatose 6-phosphate  (cytosol)
   Genes: (EFWG_RS13515 or EFWG_RS17600) or (EFWG_RS17605 or EFWG_RS13520) or (EFWG_RS14930 or WP_002315722.1)
   MetaNetX MNXR55526

4. 3-Ketolactose galactohydrolase
   3-Ketolactose + Water ⇌ 3-Keto-beta-D-galactose + beta D-glucose  (cytosol)
   Genes: WP_025477234.1 or WP_002314864.1 or WP_002315676.1

5. b-galactosidase, EC 3.2.1.23
   Water + Lactose → D-Galactose + D-glucose  (cytosol)
   Genes: EFWG_RS08205 or (WP_025477234.1 or WP_002314864.1 or WP_002315676.1) or EFWG_RS08210 or (WP_025477234.1 or WP_002314864.1 or WP_002315676.1)
   MetaNetX MNXR93705

6. Galactokinase, EC 2.7.1.6
   ATP + D-Galactose → ADP + D-galactopyranose 1-phosphate + proton  (cytosol)
   Genes: EFWG_RS05125 or WP_002314506.1
   MetaNetX MNXR32659

7. Galactose-1-Phosphate Uridylyltransferase, EC 2.7.7.10, 2.7.7.64
   D-galactopyranose 1-phosphate + proton + UTP ⇌ Diphosphate + UDP-D-galactose(2-)  (cytosol)
   Genes: EFWG_RS07690 or WP_002314797.1
   Rhea 14212; KEGG R00502; MetaNetX MNXR100014

8. UDPglucose 4-Epimerase, EC 5.1.3.2
   UDPglucose ⇌ UDP-D-galactose(2-)  (cytosol)
   Genes: WP_002315080.1 or EFWG_RS07685 or WP_002314707.1 or WP_002314709.1 or EFWG_RS11660 or EFWG_RS06955
   KEGG R00291; MetaNetX MNXR105057

9. UDPglucose-Hexose-1-Phosphate Uridylyltransferase, EC 2.7.7.12
   D-galactopyranose 1-phosphate + UDPglucose ⇌ D-Glucose 1-phosphate + UDP-D-galactose(2-)  (cytosol)
   KEGG R00955; MetaNetX MNXR105090

10. UTP-Glucose-1-Phosphate Uridylyltransferase, EC 2.7.7.9
   D-Glucose 1-phosphate + proton + UTP ⇌ Diphosphate + UDPglucose  (cytosol)
   Genes: WP_002308607.1 or WP_002315776.1 or EFWG_RS06720 or EFWG_RS15355
   MetaNetX MNXR69105

11. 1,4-Lactone hydroxyacylhydrolase
   1,4-Lactone + Water ⇌ 4-Hydroxyacid + proton  (cytosol)
   Genes: WP_002315906.1

12. Tagatose-bisphosphate aldolase, EC 4.1.2.40
   D-Tagatose 1,6-biphosphate ⇌ Dihydroxyacetone phosphate + Glyceraldehyde 3-phosphate  (cytosol)
   Genes: EFWG_RS17615 or EFWG_RS13530
   MetaNetX MNXR51075

Subsystem: Galactose metabolism